Citrate cycle (TCA cycle) - Chlamydia psittaci VS225
KEGG pathway cpsv00020
Organism: Chlamydia psittaci VS225 (Prokaryotes > Bacteria > Chlamydiota > Chlamydia)
The steps and any description are KEGG's general ones. This genome's genes are matched to them by orthology.
Class: Metabolism > Carbohydrate metabolism

[Citrate cycle, second carbon oxidation, 2-oxoglutarate => oxaloacetate (module M00011, complete in this genome)]
1. 2-Oxoglutarate + Enzyme N6-(lipoyl)lysine => [Dihydrolipoyllysine-residue succinyltransferase] S-succinyldihydrolipoyllysine. 2-Oxoglutarate + Thiamin diphosphate <=> 3-Carboxy-1-hydroxypropyl-ThPP + CO2 (R00621, EC 1.2.4.2). Catalysed by 2-oxoglutarate dehydrogenase E1 component: sucA (B600_0487). Then: 3-Carboxy-1-hydroxypropyl-ThPP + Enzyme N6-(lipoyl)lysine <=> [Dihydrolipoyllysine-residue succinyltransferase] S-succinyldihydrolipoyllysine + Thiamin diphosphate (R03316, EC 1.2.4.2). Catalysed by 2-oxoglutarate dehydrogenase E1 component: sucA. Alternatively: 2-Oxoglutarate + Enzyme N6-(lipoyl)lysine <=> [Dihydrolipoyllysine-residue succinyltransferase] S-succinyldihydrolipoyllysine + CO2 (R01700, EC 1.2.4.2). Catalysed by 2-oxoglutarate dehydrogenase E1 component: sucA.
2. [Dihydrolipoyllysine-residue succinyltransferase] S-succinyldihydrolipoyllysine <=> Succinyl-CoA + Enzyme N6-(dihydrolipoyl)lysine. Succinyl-CoA + Enzyme N6-(dihydrolipoyl)lysine <=> CoA + [Dihydrolipoyllysine-residue succinyltransferase] S-succinyldihydrolipoyllysine (R02570, EC 2.3.1.61). Catalysed by 2-oxoglutarate dehydrogenase E2 component (dihydrolipoamide succinyltransferase): sucB (B600_0488), B600_0258.
3. Enzyme N6-(dihydrolipoyl)lysine <=> Enzyme N6-(lipoyl)lysine. Enzyme N6-(dihydrolipoyl)lysine + NAD+ <=> Enzyme N6-(lipoyl)lysine + NADH + H+ (R07618, EC 1.8.1.4). Catalysed by dihydrolipoyl dehydrogenase: lpdA (B600_1063).
4. Succinyl-CoA <=> Succinate. ATP + Succinate + CoA <=> ADP + Orthophosphate + Succinyl-CoA (R00405, EC 6.2.1.5). Catalysed by succinyl-CoA synthetase alpha subunit: sucD (B600_0894); succinyl-CoA synthetase beta subunit: sucC (B600_0895).
5. Succinate <=> Fumarate. Quinone + Succinate <=> Hydroquinone + Fumarate (R02164, EC 1.3.5.1). Catalysed by succinate dehydrogenase flavoprotein subunit: sdhA (B600_1106); succinate dehydrogenase iron-sulfur subunit: B600_1105; succinate dehydrogenase cytochrome b subunit: B600_1107.
6. Fumarate <=> (S)-Malate. (S)-Malate <=> Fumarate + H2O (R01082, EC 4.2.1.2). Catalysed by fumarate hydratase, class II: fumC (B600_0854).
7. (S)-Malate <=> Oxaloacetate. (S)-Malate + NAD+ <=> Oxaloacetate + NADH + H+ (R00342, EC 1.1.1.37). Catalysed by malate dehydrogenase: mdh (B600_0839).

[Pyruvate oxidation, pyruvate => acetyl-CoA (module M00307, complete in this genome)]
1. Pyruvate + Thiamin diphosphate => 2-(alpha-Hydroxyethyl)thiamine diphosphate. Pyruvate + Thiamin diphosphate <=> 2-(alpha-Hydroxyethyl)thiamine diphosphate + CO2 (R00014, EC 1.2.4.1). Catalysed by pyruvate dehydrogenase E1 component subunit alpha: pdhA (B600_0555); pyruvate dehydrogenase E1 component subunit beta: pdhB (B600_0554).
2. 2-(alpha-Hydroxyethyl)thiamine diphosphate + Enzyme N6-(lipoyl)lysine <=> [Dihydrolipoyllysine-residue acetyltransferase] S-acetyldihydrolipoyllysine + Thiamin diphosphate (R03270, EC 1.2.4.1). Catalysed by pyruvate dehydrogenase E1 component subunit alpha: pdhA; pyruvate dehydrogenase E1 component subunit beta: pdhB.
3. [Dihydrolipoyllysine-residue acetyltransferase] S-acetyldihydrolipoyllysine <=> Acetyl-CoA + Enzyme N6-(dihydrolipoyl)lysine. Acetyl-CoA + Enzyme N6-(dihydrolipoyl)lysine <=> CoA + [Dihydrolipoyllysine-residue acetyltransferase] S-acetyldihydrolipoyllysine (R02569, EC 2.3.1.12). Catalysed by pyruvate dehydrogenase E2 component (dihydrolipoyllysine-residue acetyltransferase): B600_0553.
Alternative to steps 1-3: Pyruvate => Acetyl-CoA. Pyruvate + CoA + NAD+ <=> Acetyl-CoA + CO2 + NADH + H+ (R00209, EC 1.2.1.104). Catalysed by pyruvate dehydrogenase E1 component subunit alpha: pdhA; pyruvate dehydrogenase E1 component subunit beta: pdhB; dihydrolipoyl dehydrogenase: lpdA; pyruvate dehydrogenase E2 component (dihydrolipoyllysine-residue acetyltransferase): B600_0553.
4. Enzyme N6-(dihydrolipoyl)lysine <=> Enzyme N6-(lipoyl)lysine. Reaction R07618 (lpdA), as in step 3 of module M00011.

[Further reactions]
Oxaloacetate => Phosphoenolpyruvate. GTP + Oxaloacetate <=> GDP + Phosphoenolpyruvate + CO2 (R00431, EC 4.1.1.32). Catalysed by phosphoenolpyruvate carboxykinase (GTP): B600_1043.
Oxaloacetate => Phosphoenolpyruvate. ITP + Oxaloacetate <=> IDP + Phosphoenolpyruvate + CO2 (R00726, EC 4.1.1.32). Catalysed by phosphoenolpyruvate carboxykinase (GTP): B600_1043.

[Modules complete in this genome]
Citrate cycle, second carbon oxidation, 2-oxoglutarate => oxaloacetate (M00011)
Pyruvate oxidation, pyruvate => acetyl-CoA (M00307)
